superpathway of chorismate metabolism in Lactiplantibacillus plantarum
Subsystem of Lactobacillus plantarum strain Nizo3893 (Tjmoutinho/Lactobacillus), a genome-scale metabolic model of Lactiplantibacillus plantarum. It holds 3 reactions and 2 genes.
The model file names no subsystems; reactions are grouped by the subsystem or pathway that their identifiers have in BiGG, VMH, KEGG or MetaCyc, so a group may be only a fragment of its pathway.

1. GTP 7,8-8,9-dihydrolase (rxn00299_c), EC 3.5.4.16
   H2O + GTP -> Formate + H+ + 7,8-Dihydroneopterin 3'-triphosphate  (cytosol)
   Genes: 1590_._224_._peg_._3386 or 1590_._224_._peg_._1597

2. 1,4-dihydroxy-2-naphthoate octaprenyltransferase (rxn08333_c), EC 2.5.1.74
   1-4-Dihydroxy-2-naphthoate + Farnesylfarnesylgeraniol -> CO2 + PPi + 2-Demethylmenaquinol 8  (cytosol)

3. S-adenosylmethione:2-demthylmenaquinole methyltransferase (menaquinone 8) (rxn08130_c), EC 2.1.1.163
   S-Adenosyl-L-methionine + 2-Demethylmenaquinol 8 -> S-Adenosyl-homocysteine + H+ + Menaquinol 8  (cytosol)

Genes: 1590_._224_._peg_._3386, 1590_._224_._peg_._1597